A KEGG organism pathway
Organism: Paenibacillus sp. S25 (Prokaryotes > Bacteria > Bacilli > Paenibacillus)
Projected from a reference pathway through KEGG orthologs, so not all of it need apply to this organism.
Only part of this genome's gene assignments is listed here.

[Reactions]
4-Chlorocatechol => 5-Chloro-2-hydroxymuconic semialdehyde. 4-Chlorocatechol + Oxygen <=> 5-Chloro-2-hydroxymuconic semialdehyde (R05406, EC 1.13.11.2). Catalysed by catechol 2,3-dioxygenase: catE (KAI37_02626).

This pathway is Chlorocyclohexane and chlorobenzene degradation - Paenibacillus sp. S25.
KEGG pathway pasb00361
Class: Metabolism > Xenobiotics biodegradation and metabolism
